Aminosugar metabolism in Salmonella enterica subsp enterica serovar Paratyphi A str GZ9A00052
Subsystem of AGORA2 Salmonella enterica subsp enterica serovar Paratyphi A str GZ9A00052, a genome-scale metabolic model of Salmonella enterica subsp enterica serovar Paratyphi A str GZ9A00052, version 2.01. It holds 17 reactions and 16 genes.

1. N-Acetylglucosamine Kinase, EC 2.7.1.59
   N-acetyl-D-glucosamine + ATP -> N-acetyl-D-glucosamine 6-phosphate(2-) + ADP + proton  (cytosol)

2. N-Acetylglucosamine-6-Phosphate Deacetylase, EC 3.5.1.25
   N-acetyl-D-glucosamine 6-phosphate(2-) + Water -> Acetate + D-Glucosamine 6-phosphate  (cytosol)
   Genes: GZSPA_RS16020

3. Glucosamine-6-Phosphate Deaminase, EC 3.5.99.6
   D-Glucosamine 6-phosphate + Water -> D-Fructose 6-phosphate + Ammonium  (cytosol)
   Genes: GZSPA_RS16015

4. Glutamine-Fructose-6-Phosphate Transaminase, EC 2.6.1.16
   D-Fructose 6-phosphate + L-glutamine -> D-Glucosamine 6-phosphate + L-glutamate  (cytosol)
   Genes: 1072569.3.3882.peg

5. N-acetylmannosamine 6-phosphate epimerase, EC 5.1.3.9
   N-acetyl-D-mannosamine 6-phosphate(2-) <-> N-acetyl-D-glucosamine 6-phosphate(2-)  (cytosol)
   Genes: GZSPA_RS14475 or GZSPA_RS21325

6. N-Acetylneuraminate lyase, EC 4.1.3.3
   N-acetylneuraminate -> N-acetyl-D-mannosamine + Pyruvate  (cytosol)
   Genes: GZSPA_RS21335

7. N-Acetyl-D-Mannosamine Kinase, EC 2.7.1.60
   N-acetyl-D-mannosamine + ATP -> N-acetyl-D-mannosamine 6-phosphate(2-) + ADP + proton  (cytosol)
   Genes: GZSPA_RS21320

8. UDP-N-acetyl-D-glucosamine 2-epimerase (Hydrolysis), EC 3.2.1.183, 5.1.3.14, 5.1.3.7
   Water + UDP-N-acetyl-alpha-D-glucosamine(2-) <-> N-acetyl-D-mannosamine + proton + UDP  (cytosol)
   Genes: GZSPA_RS23810

9. CDPglucose 4,6-hydro-lyase, EC 4.2.1.45
   CDPglucose -> CDP-4-dehydro-6-deoxy-D-glucose + Water  (cytosol)
   Genes: GZSPA_RS10265

10. Hexokinase (D-Glucosamine:ATP), EC 2.7.1.1, 2.7.1.8
   ATP + D-Glucosamine -> ADP + D-Glucosamine 6-phosphate + proton  (cytosol)

11. UDP-N-Acetylglucosamine Diphosphorylase, EC 2.7.7.23
   N-Acetyl-D-glucosamine 1-phosphate + proton + UTP -> Diphosphate + UDP-N-acetyl-alpha-D-glucosamine(2-)  (cytosol)
   Genes: 1072569.3.3883_5_4.peg

12. UDP-N-acetylglucosamine 2-epimerase, EC 5.1.3.14
   UDP-N-acetyl-alpha-D-glucosamine(2-) <-> UDP-N-acetyl-D-mannosamine  (cytosol)
   Genes: GZSPA_RS23810

13. UDP-N-acetyl-D-mannosamine oxidoreductase, EC 1.1.1.336
   Water + 2 Nicotinamide adenine dinucleotide + UDP-N-acetyl-D-mannosamine -> 3 proton + 2 Nicotinamide adenine dinucleotide - reduced + UDP-N-acetyl-D-mannosaminouronate  (cytosol)
   Genes: GZSPA_RS23815

14. UDP-N-Acetylglucosamine 4-Epimerase, EC 5.1.3.7
   UDP-N-acetyl-alpha-D-glucosamine(2-) <-> UDP-N-acetyl-D-galactosamine(2-)  (cytosol)
   Genes: GZSPA_RS15635 or (GZSPA_RS15635 or GZSPA_RS10275)

15. UDP-N-acetylglucosamine acyltransferase, EC 2.3.1.129
   (R)-3-Hydroxytetradecanoyl-[acyl-carrier protein] + UDP-N-acetyl-alpha-D-glucosamine(2-) <-> acyl carrier protein + UDP-3-O-(3-hydroxytetradecanoyl)-N-acetylglucosamine  (cytosol)
   Genes: GZSPA_RS07830

16. UDP-N-acetylglucosamine 1-carboxyvinyltransferase (EC 2.5.1.7)
   Phosphoenolpyruvate + UDP-N-acetyl-alpha-D-glucosamine(2-) <-> hydrogenphosphate + UDP-N-acetyl-3-O-(1-carboxyvinyl)-D-glucosamine  (cytosol)
   Genes: GZSPA_RS21175

17. UDPgalactopyranose mutase, EC 5.4.99.9
   UDP-D-galactose(2-) -> UDP-D-galacto-1,4-furanose  (cytosol)
   Genes: GZSPA_RS15845

Genes: GZSPA_RS21335, GZSPA_RS16020, GZSPA_RS14475, GZSPA_RS21325, GZSPA_RS21320, GZSPA_RS10265, GZSPA_RS16015, 1072569.3.3882.peg, GZSPA_RS23815, GZSPA_RS23810, GZSPA_RS15635, GZSPA_RS10275, GZSPA_RS07830, GZSPA_RS21175, 1072569.3.3883_5_4.peg, GZSPA_RS15845